One subsystem of Generated by homology with MetaCyc database (JunGeng/Microbiota-D3), a genome-scale metabolic model of Eubacterium ventriosum ATCC 27560: 3 reactions and 3 genes.

reaction | equation | compartment | EC | gene rule | PMID
acetyl-CoA C-acetyltransferase;acetoacetyl-CoA thiolase;acetyl-CoA acetyltransferase;acetoacetyl-CoA beta-ketothiolase | 2 acetyl-CoA <-> acetoacetyl-CoA + coenzyme A | system | 2.3.1.9 | NQ558_RS06885 [WP_005363805.1] | -
(S)-3-hydroxybutyryl-CoA dehydrogenase;hydroxybutyryl-coA dehydrogenase;(S)-3-hydroxybutanoyl-CoA dehydrogeanse | NAD+ + (S)-3-hydroxybutanoyl-CoA <-> acetoacetyl-CoA + NADH + H+ | system | 1.1.1.35 | NQ558_RS06895 [WP_005363813.1] | -
crotonyl-CoA hydratase;(S)-3-hydroxybutanoyl-CoA hydratase;crotonase;(S)-3-hydroxybutanoyl-CoA hydro-lyase (crotonoyl-CoA-forming);3-hydroxybutyryl-CoA dehydratase | (S)-3-hydroxybutanoyl-CoA <-> crotonyl-CoA + H2O | system | 4.2.1.150 | NQ558_RS06890 [WP_005363811.1] | -

Subsystem: glutaryl-CoA degradation